Arginine and proline metabolism in Acinetobacter lwoffii WJ10621
Subsystem of panAcinetobacter_lwoffii (opencobra/cobratoolbox), a genome-scale metabolic model of Acinetobacter lwoffii WJ10621. It holds 20 reactions and 19 genes.

reaction | equation | compartment | EC | gene rule | PMID
1-Pyrroline-4-hydroxy-2-carboxylate aminohydrolase (decyclizing) | 1-Pyrroline-4-hydroxy-2-carboxylate + H2O + H+ <-> 2,5-Dioxopentanoate + Ammonium | cytosol | - | g.23426.CDS.1669 | -
5-deoxyadenosine nuclosidase | 5-Deoxyadenosine + H2O -> 5-deoxyribose + Adenine | cytosol | - | - | -
N-acetylornithine carbamoyltransferase | N(2)-acetyl-L-ornithine + Carbamoyl phosphate -> N-Acetyl-L-citrulline + phosphate | cytosol | - | 1046625.3.peg.769 | -
acetylornithine transaminase | N(2)-acetyl-L-ornithine + 2-Oxoglutarate <-> 2-acetamido-5-oxopentanoate + L-glutamate | cytosol | 2.6.1.11 | 1046625.3.peg.143 | -
glutamate 5-kinase | ATP + L-glutamate -> ADP + L-Glutamate 5-phosphate | cytosol | 2.7.2.11 | 1046625.3.peg.131 | -
Glutamate-5-semialdehyde dehydrogenase, reversible | L-Glutamate 5-phosphate + H+ + NADPH <-> L-Glutamate 5-semialdehyde + NADP+ + phosphate | cytosol | - | 1046625.3.peg.1485 | -
ornithine transacetylase | N(2)-acetyl-L-ornithine + L-glutamate <-> N-acetyl-L-glutamate(2-) + Ornithine | cytosol | 2.3.1.35 | 1046625.3.peg.2109 or 1046625.3.peg.3043 | -
acetylglutamate kinase | N-acetyl-L-glutamate(2-) + ATP -> N-acetyl-L-gamma-glutamyl phosphate(3-) + ADP | cytosol | 2.7.2.8 | 1046625.3.peg.1638 | -
putative succinylornthine synthesis (hypothetical reaction) | Ornithine + Succinate -> H2O + N2-Succinyl-L-ornithine | cytosol | - | - | -
N-succinyl-L-ornithine transcarbamylase | Carbamoyl phosphate + N2-Succinyl-L-ornithine -> phosphate + N-succinyl-L-citrulline | cytosol | - | - | -
N-succinyl-L-citrulline desuccinylase (spontaneous) | H2O + N-succinyl-L-citrulline -> L-citrulline + H+ + Succinate | cytosol | - | - | -
allophanate hydrolase | Allophanate + H2O + 3 H+ -> 2 CO2 + 2 Ammonium | cytosol | 3.5.1.54 | g.23426.CDS.2637 or (g.23426.CDS.2072 and g.23426.CDS.2072) | -
L-Erythro-4-Hydroxyglutamate:2-Oxoglutarate Aminotransferase | 2-Oxoglutarate + erythro-4-hydroxy-L-glutamate(1-) -> 4-hydroxy-2-oxoglutarate(2-) + L-glutamate | cytosol | 2.6.1.23 | g.23426.CDS.696 or g.23426.CDS.690 or g.23426.CDS.2284 or g.23426.CDS.903 | -
gamma-glutamyl-gamma aminobutyric acid dehydrogenase | gamma-glutamyl-gamma-butyraldehyde + H2O + NADP+ <-> gamma-glutamyl-gamma aminobutyric acid + 2 H+ + NADPH | cytosol | 1.2.1.- | g.23426.CDS.925 | -
Gamma-glutamyl-gamma aminobutyric acid dehydrogenase, NAD | gamma-glutamyl-gamma-butyraldehyde + H2O + NAD+ <-> gamma-glutamyl-gamma aminobutyric acid + 2 H+ + NADH | cytosol | - | g.23426.CDS.925 | -
methylthioadenosine nucleosidase | 5-Methylthioadenosine + H2O -> 5-Methylthio-D-ribose + Adenine | cytosol | 3.2.2.16, 3.2.2.9 | g.23426.CDS.2872 and g.23426.CDS.2872 | -
L-ProlineNADP+ 5-oxidoreductase | NADP+ + L-proline <-> 1-Pyrroline-5-carboxylate + 2 H+ + NADPH | cytosol | - | 1046625.3.peg.1552 | -
L-ProlineNAD+ 5-Oxidoreductase | NAD+ + L-proline -> 1-Pyrroline-5-carboxylate + 2 H+ + NADH | cytosol | 1.5.1.2, 1.5.99.8 | g.23426.CDS.1867 | -
Proline Dehydrogenase | FAD + L-proline -> 1-Pyrroline-5-carboxylate + FADH2 + H+ | cytosol | 1.5.-.-, 1.5.99.8 | g.23426.CDS.390 | -
Proline dehydrogenase (trans-4-Hydroxy-L-proline) | trans-4-hydroxy-L-proline + FAD <-> L-1-Pyrroline-3-hydroxy-5-carboxylate + FADH2 + H+ | cytosol | - | g.23426.CDS.390 | -